Gut microbiome atlas model msp_0893: Nicotinate and nicotinamide metabolism
Organism: Faecalibacterium prausnitzii 2 (metagenomic species pangenome msp_0893)
17 reactions.
The model file names no subsystems; reactions are grouped by the subsystem or pathway that their identifiers have in BiGG, VMH, KEGG or MetaCyc, so a group may be only a fragment of its pathway.

reaction | equation | compartment | EC | gene rule | PMID
NAD+ phosphohydrolase | H2O + NAD → AMP + Nicotinamide ribonucleotide | cytosol | 3.6.1.22, 3.6.1.9 | - | -
ATP:nicotinamide-nucleotide adenylyltransferase | ATP + Nicotinamide ribonucleotide ⇌ NAD + PPi | cytosol | 2.7.7.1, 2.7.7.18 | - | -
Nicotinamide-D-ribonucleotide amidohydrolase | H2O + Nicotinamide ribonucleotide → NH3 + Nicotinate ribonucleotide | cytosol | 3.5.1.42 | - | -
Nicotinate D-ribonucleotide:pyrophosphate phosphoribosyltransferase | PPi + Nicotinate ribonucleotide ⇌ H+ + PRPP + Niacin | cytosol | 2.4.2.11 | - | -
Nicotinate-nucleotide:pyrophosphate phosphoribosyltransferase | CO2 + PPi + Nicotinate ribonucleotide ⇌ 2 H+ + PRPP + Quinolinate | cytosol | 2.4.2.19 | - | -
Nicotinate D-ribonucleoside:orthophosphate ribosyltransferase | Phosphate + Nicotinate D-ribonucleoside ⇌ Niacin + Ribose 1-phosphate | cytosol | 2.4.2.1 | - | -
N-Ribosylnicotinamide:orthophosphate ribosyltransferase | Phosphate + N-Ribosylnicotinamide ⇌ Nicotinamide + Ribose 1-phosphate | cytosol | 2.4.2.1 | - | -
ATP:nicotinamide-nucleotide adenylyltransferase | ATP + Nicotinate ribonucleotide ⇌ PPi + Deamido-NAD | cytosol | 2.7.7.1, 2.7.7.18 | - | -
Deamido-NAD+:L-glutamine amido-ligase (AMP-forming) | H2O + ATP + L-Glutamine + Deamido-NAD → NAD + PPi + AMP + L-Glutamate | cytosol | 6.3.5.1 | - | -
Deamino-NAD+ nucleotidohydrolase | H2O + Deamido-NAD → AMP + Nicotinate ribonucleotide | cytosol | 3.6.1.9, 3.6.1.22 | - | -
Nicotinate D-ribonucleotide phosphohydrolase | H2O + Nicotinate ribonucleotide → Phosphate + H+ + Nicotinate D-ribonucleoside | cytosol | 3.1.3.5 | - | -
Nicotinamide ribonucleotide phosphohydrolase | H2O + Nicotinamide ribonucleotide → Phosphate + H+ + N-Ribosylnicotinamide | cytosol | 3.1.3.5 | - | -
ATP:NAD+ 2'-phosphotransferase | ATP + NAD → NADP + ADP | cytosol | 2.7.1.23 | - | -
L-aspartate oxidase | O2 + L-Aspartate → H2O2 + H+ + Iminoaspartate | cytosol | 1.4.3.16 | - | -
2,3-Dimethylmalate hydro-lyase | 2,3-Dimethylmalate ⇌ H2O + Dimethylmaleic acid | cytosol | 4.2.1.85 | - | -
L-aspartate:NADP+ oxidoreductase (deaminating) | NADP + L-Aspartate → NADPH + 2 H+ + Iminoaspartate | cytosol | 1.4.1.21 | - | -
L-aspartate:NAD+ oxidoreductase (deaminating) | NAD + L-Aspartate → NADH + 2 H+ + Iminoaspartate | cytosol | 1.4.1.21 | - | -